# Metabolic pathways - Plecotus auritus (brown big-eared bat) (part 3 of 7)
KEGG pathway pots01100
Organism: Plecotus auritus (brown big-eared bat)
The steps and any description are KEGG's general ones. This genome's genes are matched to them by orthology.
Only part of this genome's gene assignments is listed here.

[Further reactions]
Hexanoyl-[acp] + Malonyl-[acyl-carrier protein] <=> 3-Oxooctanoyl-[acp]. Hexanoyl-[acp] + Malonyl-[acyl-carrier protein] <=> 3-Oxooctanoyl-[acp] + CO2 + Acyl-carrier protein (R04957, EC 2.3.1.179). Catalysed by 3-oxoacyl-[acyl-carrier-protein] synthase II: OXSM, AC0HY7_024529.
trans-Oct-2-enoyl-[acp] <=> Octanoyl-[acp]. Octanoyl-[acp] + NADP+ <=> trans-Oct-2-enoyl-[acp] + NADPH + H+ (R04959, EC 1.3.1.-). Catalysed by mitochondrial enoyl-[acyl-carrier protein] reductase / trans-2-enoyl-CoA reductase: MECR.
Octanoyl-[acp] + Malonyl-[acyl-carrier protein] <=> 3-Oxodecanoyl-[acp]. Octanoyl-[acp] + Malonyl-[acyl-carrier protein] <=> 3-Oxodecanoyl-[acp] + CO2 + Acyl-carrier protein (R04960, EC 2.3.1.179). Catalysed by 3-oxoacyl-[acyl-carrier-protein] synthase II: OXSM, AC0HY7_024529.
trans-Dec-2-enoyl-[acp] <=> Decanoyl-[acp]. Decanoyl-[acp] + NADP+ <=> trans-Dec-2-enoyl-[acp] + NADPH + H+ (R04962, EC 1.3.1.-). Catalysed by mitochondrial enoyl-[acyl-carrier protein] reductase / trans-2-enoyl-CoA reductase: MECR.
Decanoyl-[acp] + Malonyl-[acyl-carrier protein] <=> 3-Oxododecanoyl-[acp]. Decanoyl-[acp] + Malonyl-[acyl-carrier protein] <=> 3-Oxododecanoyl-[acp] + CO2 + Acyl-carrier protein (R04963, EC 2.3.1.179). Catalysed by 3-oxoacyl-[acyl-carrier-protein] synthase II: OXSM, AC0HY7_024529.
trans-Dodec-2-enoyl-[acp] <=> Dodecanoyl-[acyl-carrier protein]. Dodecanoyl-[acyl-carrier protein] + NADP+ <=> trans-Dodec-2-enoyl-[acp] + NADPH + H+ (R04725, EC 1.3.1.-). Catalysed by mitochondrial enoyl-[acyl-carrier protein] reductase / trans-2-enoyl-CoA reductase: MECR.
Dodecanoyl-[acyl-carrier protein] + Malonyl-[acyl-carrier protein] <=> 3-Oxotetradecanoyl-[acp]. Dodecanoyl-[acyl-carrier protein] + Malonyl-[acyl-carrier protein] <=> 3-Oxotetradecanoyl-[acp] + CO2 + Acyl-carrier protein (R04726, EC 2.3.1.179). Catalysed by 3-oxoacyl-[acyl-carrier-protein] synthase II: OXSM, AC0HY7_024529.
trans-Tetradec-2-enoyl-[acp] <=> Tetradecanoyl-[acp]. Tetradecanoyl-[acp] + NADP+ <=> trans-Tetradec-2-enoyl-[acp] + NADPH + H+ (R04967, EC 1.3.1.-). Catalysed by mitochondrial enoyl-[acyl-carrier protein] reductase / trans-2-enoyl-CoA reductase: MECR.
Tetradecanoyl-[acp] + Malonyl-[acyl-carrier protein] <=> 3-Oxohexadecanoyl-[acp]. Tetradecanoyl-[acp] + Malonyl-[acyl-carrier protein] <=> 3-Oxohexadecanoyl-[acp] + CO2 + Acyl-carrier protein (R04968, EC 2.3.1.179). Catalysed by 3-oxoacyl-[acyl-carrier-protein] synthase II: OXSM, AC0HY7_024529.
trans-Hexadec-2-enoyl-[acp] <=> Hexadecanoyl-[acp]. Hexadecanoyl-[acp] + NADP+ <=> trans-Hexadec-2-enoyl-[acp] + NADPH + H+ (R04970, EC 1.3.1.-). Catalysed by mitochondrial enoyl-[acyl-carrier protein] reductase / trans-2-enoyl-CoA reductase: MECR.
Cholesterol <=> 7alpha-Hydroxycholesterol. Cholesterol + Oxygen + [Reduced NADPH---hemoprotein reductase] <=> 7alpha-Hydroxycholesterol + [Oxidized NADPH---hemoprotein reductase] + H2O (R01463, EC 1.14.14.23). Catalysed by cholesterol 7alpha-monooxygenase: CYP7A1 (308236668).
7alpha-Hydroxycholest-4-en-3-one <=> 4-Cholesten-7alpha,12alpha-diol-3-one. 7alpha-Hydroxycholest-4-en-3-one + [Reduced NADPH---hemoprotein reductase] + Oxygen <=> 4-Cholesten-7alpha,12alpha-diol-3-one + [Oxidized NADPH---hemoprotein reductase] + H2O (R04826, EC 1.14.14.139). Catalysed by sterol 12-alpha-hydroxylase: CYP8B1 (308250669).
(25R)-3alpha,7alpha,12alpha-Trihydroxy-5beta-cholestan-26-oyl-CoA <=> (25S)-3alpha,7alpha,12alpha-Trihydroxy-5beta-cholestan-26-oyl-CoA (R08734, EC 5.1.99.4). Catalysed by alpha-methylacyl-CoA racemase: AMACR (308255293).
3alpha,7alpha,12alpha-Trihydroxy-5beta-24-oxocholestanoyl-CoA <=> Choloyl-CoA. Propanoyl-CoA + Choloyl-CoA <=> CoA + 3alpha,7alpha,12alpha-Trihydroxy-5beta-24-oxocholestanoyl-CoA (R03719, EC 2.3.1.176). Catalysed by sterol carrier protein 2: SCP2.
(25R)-3alpha,7alpha-Dihydroxy-5beta-cholestanoyl-CoA <=> (25S)-3alpha,7alpha-Dihydroxy-5beta-cholestanoyl-CoA (R08739, EC 5.1.99.4). Catalysed by alpha-methylacyl-CoA racemase: AMACR.
3alpha,7alpha-Dihydroxy-5beta-24-oxocholestanoyl-CoA <=> Chenodeoxycholoyl-CoA. Propanoyl-CoA + Chenodeoxycholoyl-CoA <=> CoA + 3alpha,7alpha-Dihydroxy-5beta-24-oxocholestanoyl-CoA (R04811, EC 2.3.1.176). Catalysed by sterol carrier protein 2: SCP2.
4alpha-Methylfecosterol <=> 24-Methylenelophenol (R07484, EC 5.3.3.5). Catalysed by cholestenol Delta-isomerase: EBP (308240523).
Isofucosterol <=> beta-Sitosterol. Isofucosterol + NADPH + H+ <=> beta-Sitosterol + NADP+ (R07488, EC 1.3.1.-). Catalysed by Delta24-sterol reductase: DHCR24 (308241642).
24-Methylenecholesterol <=> Campesterol. 24-Methylenecholesterol + NADPH + H+ <=> Campesterol + NADP+ (R07493, EC 1.3.1.-). Catalysed by Delta24-sterol reductase: DHCR24.
Acetyl-CoA <=> Malonyl-CoA. ATP + Acetyl-CoA + HCO3- <=> ADP + Orthophosphate + Malonyl-CoA (R00742, EC 6.4.1.2). Catalysed by acetyl-CoA carboxylase / biotin carboxylase 2: ACACB (308238589).
3-Hydroxypropionyl-CoA <=> Propenoyl-CoA. 3-Hydroxypropionyl-CoA <=> Propenoyl-CoA + H2O (R03045, EC 4.2.1.17). Catalysed by enoyl-CoA hydratase: ECHS1; enoyl-CoA hydratase / 3-hydroxyacyl-CoA dehydrogenase / 3,2-trans-enoyl-CoA isomerase: EHHADH; enoyl-CoA hydratase / long-chain 3-hydroxyacyl-CoA dehydrogenase: HADHA.
(3S)-Citramalyl-CoA <=> Acetyl-CoA + Pyruvate (R00237, EC 4.1.3.25). Catalysed by (S)-citramalyl-CoA lyase: CLYBL (308243229).
Squalene <=> (S)-2,3-Epoxysqualene. Squalene + Oxygen + [Reduced NADPH---hemoprotein reductase] <=> (S)-2,3-Epoxysqualene + [Oxidized NADPH---hemoprotein reductase] + H2O (R02874, EC 1.14.14.17). Catalysed by squalene monooxygenase: SQLE (308236818).
4,4-Dimethyl-5alpha-cholesta-8,14,24-trien-3beta-ol <=> 14-Demethyllanosterol. 14-Demethyllanosterol + NADP+ <=> 4,4-Dimethyl-5alpha-cholesta-8,14,24-trien-3beta-ol + NADPH + H+ (R05639, EC 1.3.1.70). Catalysed by Delta14-sterol reductase (lamin-B receptor): LBR (308238822).
14-Demethyllanosterol <=> 4alpha-Methylzymosterol-4-carboxylate. 14-Demethyllanosterol + 6 Ferrocytochrome b5 + 3 Oxygen + 6 H+ <=> 4alpha-Methylzymosterol-4-carboxylate + 6 Ferricytochrome b5 + 4 H2O (R07509, EC 1.14.18.9). Catalysed by methylsterol monooxygenase: MSMO1 (308251522).
4alpha-Methylzymosterol <=> 4alpha-Carboxy-5alpha-cholesta-8,24-dien-3beta-ol. 4alpha-Methylzymosterol + 6 Ferrocytochrome b5 + 3 Oxygen + 6 H+ <=> 4alpha-Carboxy-5alpha-cholesta-8,24-dien-3beta-ol + 6 Ferricytochrome b5 + 4 H2O (R12403, EC 1.14.18.9). Catalysed by methylsterol monooxygenase: MSMO1.
Zymosterol <=> 5alpha-Cholest-8-en-3beta-ol. Zymosterol + NADPH + H+ <=> 5alpha-Cholest-8-en-3beta-ol + NADP+ (R07498, EC 1.3.1.72). Catalysed by Delta24-sterol reductase: DHCR24.
5alpha-Cholest-8-en-3beta-ol <=> Lathosterol. Lathosterol <=> 5alpha-Cholest-8-en-3beta-ol (R03353, EC 5.3.3.5). Catalysed by cholestenol Delta-isomerase: EBP.
OPC8-CoA <=> trans-2-Enoyl-OPC8-CoA. OPC8-CoA + FAD <=> trans-2-Enoyl-OPC8-CoA + FADH2 (R07888, EC 1.3.3.6). Catalysed by acyl-CoA oxidase: ACOX3, ACOX1.
OPC6-CoA <=> trans-2-Enoyl-OPC6-CoA. OPC6-CoA + FAD <=> trans-2-Enoyl-OPC6-CoA + FADH2 (R07892, EC 1.3.3.6). Catalysed by acyl-CoA oxidase: ACOX3, ACOX1.
OPC4-CoA <=> trans-2-Enoyl-OPC4-CoA. OPC4-CoA + FAD <=> trans-2-Enoyl-OPC4-CoA + FADH2 (R07896, EC 1.3.3.6). Catalysed by acyl-CoA oxidase: ACOX3, ACOX1.
Pyruvate <=> Oxaloacetate. ATP + Pyruvate + HCO3- <=> ADP + Orthophosphate + Oxaloacetate (R00344, EC 6.4.1.1). Catalysed by pyruvate carboxylase: PC (308234617).
Citrate <=> Acetyl-CoA. ATP + Citrate + CoA <=> ADP + Orthophosphate + Acetyl-CoA + Oxaloacetate (R00352, EC 2.3.3.8). Catalysed by ATP citrate (pro-S)-lyase: ACLY (308253430).
2-Oxoglutarate <=> L-Glutamate. L-Glutamate + NADP+ + H2O <=> 2-Oxoglutarate + Ammonia + NADPH + H+ (R00248, EC 1.4.1.3). Catalysed by glutamate dehydrogenase (NAD(P)+): AC0HY7_010182 (308243349), GLUD1 (308257449).
D-Erythrose 4-phosphate + Glycerone phosphate <=> Sedoheptulose 1,7-bisphosphate. Sedoheptulose 1,7-bisphosphate <=> Glycerone phosphate + D-Erythrose 4-phosphate (R01829, EC 4.1.2.13). Catalysed by fructose-bisphosphate aldolase, class I: ALDOB, ALDOA, ALDOC.
D-Ribose 5-phosphate <=> D-Ribulose 5-phosphate (R01056, EC 5.3.1.6). Catalysed by ribose 5-phosphate isomerase A: RPIA (308243075).
Dihydrofolate <=> Tetrahydrofolate. Tetrahydrofolate + NAD+ <=> Dihydrofolate + NADH + H+ (R00936, EC 1.5.1.3). Catalysed by dihydrofolate reductase: DHFR (308255235).
Dihydrofolate <=> Tetrahydrofolate. Tetrahydrofolate + NADP+ <=> Dihydrofolate + NADPH + H+ (R00939, EC 1.5.1.3). Catalysed by dihydrofolate reductase: DHFR.
S-Methyl-5-thio-D-ribose 1-phosphate <=> S-Methyl-5-thio-D-ribulose 1-phosphate (R04420, EC 5.3.1.23). Catalysed by methylthioribose-1-phosphate isomerase: MRI1 (308251150).
1,2-Dihydroxy-5-(methylthio)pent-1-en-3-one <=> 4-Methylthio-2-oxobutanoic acid. 1,2-Dihydroxy-5-(methylthio)pent-1-en-3-one + Oxygen <=> 4-Methylthio-2-oxobutanoic acid + Formate (R07364, EC 1.13.11.54). Catalysed by 1,2-dihydroxy-3-keto-5-methylthiopentene dioxygenase: ADI1 (308256067).
4-Methylthio-2-oxobutanoic acid <=> L-Methionine. 4-Methylthio-2-oxobutanoic acid + L-Glutamate <=> L-Methionine + 2-Oxoglutarate (R07396, EC 2.6.1.5). Catalysed by tyrosine aminotransferase: TAT.
(S)-3-Hydroxy-3-methylglutaryl-CoA <=> (R)-Mevalonate. (R)-Mevalonate + CoA + 2 NADP+ <=> (S)-3-Hydroxy-3-methylglutaryl-CoA + 2 NADPH + 2 H+ (R02082, EC 1.1.1.34). Catalysed by hydroxymethylglutaryl-CoA reductase (NADPH): HMGCR (308252495).
(R)-Mevalonate <=> (R)-5-Phosphomevalonate. ATP + (R)-Mevalonate <=> ADP + (R)-5-Phosphomevalonate (R02245, EC 2.7.1.36). Catalysed by mevalonate kinase: MVK (308238447).
L-2-Aminoadipate <=> 2-Oxoadipate. L-2-Aminoadipate + 2-Oxoglutarate <=> 2-Oxoadipate + L-Glutamate (R01939, EC 2.6.1.39). Catalysed by kynurenine/2-aminoadipate aminotransferase: AADAT (308252025).
L-Serine <=> Hydroxypyruvate. L-Serine + Glyoxylate <=> Hydroxypyruvate + Glycine (R00588, EC 2.6.1.45). Catalysed by alanine-glyoxylate transaminase / serine-glyoxylate transaminase / serine-pyruvate transaminase: AGXT (308247808).
Hydroxypyruvate <=> D-Glycerate. D-Glycerate + NAD+ <=> Hydroxypyruvate + NADH + H+ (R01388, EC 1.1.1.81). Catalysed by glyoxylate/hydroxypyruvate reductase: GRHPR (308249168).
D-Glycerate <=> 2-Phospho-D-glycerate. D-Glycerate + ATP <=> 2-Phospho-D-glycerate + ADP (R08572, EC 2.7.1.165). Catalysed by glycerate 2-kinase: GLYCTK (308250767).
L-Glutamate <=> L-Glutamyl-tRNA(Glu). tRNA(Glu) + L-Glutamate + ATP <=> L-Glutamyl-tRNA(Glu) + Diphosphate + AMP (R05578, EC 6.1.1.17). Catalysed by glutamyl-tRNA synthetase: EARS2 (308253234); bifunctional glutamyl/prolyl-tRNA synthetase: EPRS1 (308238876).
Glyoxylate + L-Glutamate <=> 2-Oxoglutarate + Glycine. Glycine + 2-Oxoglutarate <=> Glyoxylate + L-Glutamate (R00372, EC 2.6.1.44). Catalysed by alanine-glyoxylate transaminase / (R)-3-amino-2-methylpropionate-pyruvate transaminase: AGXT2 (308253326); alanine-glyoxylate transaminase / serine-glyoxylate transaminase / serine-pyruvate transaminase: AGXT.
Glyoxylate <=> Glycine. L-Alanine + Glyoxylate <=> Pyruvate + Glycine (R00369, EC 2.6.1.44). Catalysed by alanine-glyoxylate transaminase / (R)-3-amino-2-methylpropionate-pyruvate transaminase: AGXT2; alanine-glyoxylate transaminase / serine-glyoxylate transaminase / serine-pyruvate transaminase: AGXT.
Hydroxypyruvate <=> D-Glycerate. D-Glycerate + NADP+ <=> Hydroxypyruvate + NADPH + H+ (R01392, EC 1.1.1.79, 1.1.1.81). Catalysed by glyoxylate/hydroxypyruvate reductase: GRHPR.
Malonyl-[acp] methyl ester <=> 3-Ketoglutaryl-[acp] methyl ester. Malonyl-[acp] methyl ester + Malonyl-[acyl-carrier protein] <=> 3-Ketoglutaryl-[acp] methyl ester + CO2 + Acyl-carrier protein (R10115, EC 2.3.1.179). Catalysed by 3-oxoacyl-[acyl-carrier-protein] synthase II: OXSM, AC0HY7_024529.
Glutaryl-[acp] methyl ester <=> 3-Ketopimeloyl-[acp] methyl ester. Glutaryl-[acp] methyl ester + Malonyl-[acyl-carrier protein] <=> 3-Ketopimeloyl-[acp] methyl ester + CO2 + Acyl-carrier protein (R10119, EC 2.3.1.179). Catalysed by 3-oxoacyl-[acyl-carrier-protein] synthase II: OXSM, AC0HY7_024529.
Uridine <=> alpha-D-Ribose 1-phosphate. Uridine + Orthophosphate <=> Uracil + alpha-D-Ribose 1-phosphate (R01876, EC 2.4.2.3). Catalysed by uridine phosphorylase: UPP1 (308247611), UPP2 (308249648).
Riboflavin <=> FMN. ATP + Riboflavin <=> ADP + FMN (R00549, EC 2.7.1.26). Catalysed by riboflavin kinase: RFK (308247936).
FMN <=> FAD. ATP + FMN <=> Diphosphate + FAD (R00161, EC 2.7.7.2). Catalysed by FAD synthetase: FLAD1 (308237353).
1-Phosphatidyl-D-myo-inositol <=> (GlcNAc)1 (Ino-P)1. UDP-N-acetyl-D-glucosamine + 1-Phosphatidyl-D-myo-inositol <=> UDP + G00143 (R05916, EC 2.4.1.198). Catalysed by phosphatidylinositol N-acetylglucosaminyltransferase subunit A: PIGA (308239962); phosphatidylinositol N-acetylglucosaminyltransferase subunit H: PIGH (308246839); phosphatidylinositol N-acetylglucosaminyltransferase subunit C: PIGC (308237792); phosphatidylinositol N-acetylglucosaminyltransferase subunit Q: PIGQ (308254408); dolichol phosphate-mannose biosynthesis regulatory protein: AC0HY7_006710 (308239877).
(GlcNAc)1 (Ino-P)1 <=> (GlcN)1 (Ino-P)1. G00143 + H2O <=> G00144 + Acetate (R05917, EC 3.5.1.89). Catalysed by N-acetylglucosaminylphosphatidylinositol deacetylase: PIGL (308254652).
(GlcN)1 (Ino(acyl)-P)1 <=> (GlcN)1 (Ino(acyl)-P)1 (Man)1. Dolichyl phosphate D-mannose + G00145 <=> Dolichyl phosphate + G00146 (R05919, EC 2.4.1.-). Catalysed by GPI mannosyltransferase 1 subunit X: PIGX (308241273).
(GlcN)1 (Ino(acyl)-P)1 (Man)1 <=> (GlcN)1 (Ino(acyl)-P)1 (Man)2. G00146 + Dolichyl phosphate D-mannose <=> G13128 + Dolichyl phosphate (R12350, EC 2.4.1.-). Catalysed by GPI mannosyltransferase 2: PIGV (308243010).
(GlcN)1 (Ino(acyl)-P)1 (Man)2 <=> (GlcN)1 (Ino(acyl)-P)1 (Man)2 (EtN)1 (P)1. G13128 + Phosphatidylethanolamine <=> G00148 + 1,2-Diacyl-sn-glycerol (R12351, EC 2.7.-.-). Catalysed by GPI ethanolamine phosphate transferase 1: PIGN (308256808).
(GlcN)1 (Ino(acyl)-P)1 (Man)2 (EtN)1 (P)1 <=> (GlcN)1 (Ino(acyl)-P)1 (Man)3 (EtN)1 (P)1. Dolichyl phosphate D-mannose + G00148 <=> Dolichyl phosphate + G00149 (R05922, EC 2.4.1.-). Catalysed by GPI mannosyltransferase 3: PIGB (308245867).
(GlcN)1 (Ino(acyl)-P)1 (Man)3 (EtN)1 (P)1 <=> (GlcN)1 (Ino(acyl)-P)1 (Man)3 (EtN)2 (P)2. Phosphatidylethanolamine + G00149 <=> 1,2-Diacyl-sn-glycerol + G13044 (R08107, EC 2.7.-.-). Catalysed by GPI ethanolamine phosphate transferase 2/3 subunit F: PIGF (308255450).
(GlcN)1 (Ino(acyl)-P)1 (Man)3 (EtN)2 (P)2 <=> (GlcN)1 (Ino(acyl)-P)1 (Man)3 (EtN)3 (P)3. Phosphatidylethanolamine + G13044 <=> 1,2-Diacyl-sn-glycerol + G13152 (R12702, EC 2.7.-.-). Catalysed by GPI ethanolamine phosphate transferase 2/3 subunit F: PIGF.
D-Xylulose <=> D-Xylulose 5-phosphate. ATP + D-Xylulose <=> ADP + D-Xylulose 5-phosphate (R01639, EC 2.7.1.17). Catalysed by xylulokinase: XYLB (308251499).
L-Cystathionine <=> L-Homocysteine. L-Cystathionine + H2O <=> L-Homocysteine + Ammonia + Pyruvate (R01286, EC 4.4.1.13). Catalysed by kynurenine---oxoglutarate transaminase / cysteine-S-conjugate beta-lyase / glutamine---phenylpyruvate transaminase: KYAT3 (308242867), KYAT1 (308247972).
Cob(II)yrinate a,c diamide <=> Adenosyl cobyrinate a,c diamide. 2 ATP + 2 Cob(II)yrinate a,c diamide + [Reduced NADPH---hemoprotein reductase] <=> 2 Triphosphate + 2 Adenosyl cobyrinate a,c diamide + [Oxidized NADPH---hemoprotein reductase] (R12184, EC 2.5.1.17). Catalysed by cob(I)alamin adenosyltransferase: MMAB (308238418).
5-Carboxy-2-pentenoyl-CoA <=> (3S)-3-Hydroxyadipyl-CoA. 5-Carboxy-2-pentenoyl-CoA + H2O <=> (3S)-3-Hydroxyadipyl-CoA (R06942, EC 4.2.1.17). Catalysed by enoyl-CoA hydratase: ECHS1; enoyl-CoA hydratase / 3-hydroxyacyl-CoA dehydrogenase / 3,2-trans-enoyl-CoA isomerase: EHHADH; enoyl-CoA hydratase / long-chain 3-hydroxyacyl-CoA dehydrogenase: HADHA.
(3S)-3-Hydroxyadipyl-CoA <=> 3-Oxoadipyl-CoA. (3S)-3-Hydroxyadipyl-CoA + NAD+ <=> 3-Oxoadipyl-CoA + NADH + H+ (R06941, EC 1.1.1.35). Catalysed by enoyl-CoA hydratase / 3-hydroxyacyl-CoA dehydrogenase / 3,2-trans-enoyl-CoA isomerase: EHHADH.
L-Tryptophan <=> L-Formylkynurenine. L-Tryptophan + Oxygen <=> L-Formylkynurenine (R00678, EC 1.13.11.52). Catalysed by indoleamine 2,3-dioxygenase: IDO2 (308245450).
Nicotinate D-ribonucleotide <=> Deamino-NAD+. ATP + Nicotinate D-ribonucleotide <=> Diphosphate + Deamino-NAD+ (R03005, EC 2.7.7.1, 2.7.7.18). Catalysed by nicotinamide mononucleotide adenylyltransferase: NMNAT2 (308237852), NMNAT1 (308239858), AC0HY7_012855 (308246022), NMNAT3 (308251586).
Deamino-NAD+ <=> NAD+. ATP + Deamino-NAD+ + L-Glutamine + H2O <=> AMP + Diphosphate + NAD+ + L-Glutamate (R00257, EC 6.3.5.1). Catalysed by NAD+ synthase (glutamine-hydrolysing): NADSYN1 (308257575).
3,4-Dihydroxy-5-polyprenylbenzoate <=> 3-Methoxy-4-hydroxy-5-polyprenylbenzoate. 3,4-Dihydroxy-5-polyprenylbenzoate + S-Adenosyl-L-methionine <=> 3-Methoxy-4-hydroxy-5-polyprenylbenzoate + S-Adenosyl-L-homocysteine (R08771, EC 2.1.1.114). Catalysed by polyprenyldihydroxybenzoate methyltransferase / 3-demethylubiquinol 3-O-methyltransferase: COQ3 (308247655).
3-Methoxy-4-hydroxy-5-polyprenylbenzoate <=> 2-Polyprenyl-6-methoxyphenol. 3-Methoxy-4-hydroxy-5-polyprenylbenzoate <=> 2-Polyprenyl-6-methoxyphenol + CO2 (R08772, EC 4.1.1.130). Catalysed by 4-hydroxy-3-methoxy-5-polyprenylbenzoate decarboxylase: COQ4 (308249404).
2-Polyprenyl-3-methyl-6-methoxy-1,4-benzoquinone <=> 2-Polyprenyl-3-methyl-5-hydroxy-6-methoxy-1,4-benzoquinone. 2-Polyprenyl-3-methyl-6-methoxy-1,4-benzoquinone + NADH + Oxygen <=> 2-Polyprenyl-3-methyl-5-hydroxy-6-methoxy-1,4-benzoquinone + NAD+ + H2O (R13408, EC 1.14.13.253). Catalysed by 3-demethoxyubiquinone 3-hydroxylase (NADH): COQ7 (308252526).
2-Polyprenyl-3-methyl-5-hydroxy-6-methoxy-1,4-benzoquinone <=> Ubiquinone. 2-Polyprenyl-3-methyl-5-hydroxy-6-methoxy-1,4-benzoquinone + S-Adenosyl-L-methionine <=> Ubiquinone + S-Adenosyl-L-homocysteine (R08781, EC 2.1.1.64). Catalysed by polyprenyldihydroxybenzoate methyltransferase / 3-demethylubiquinol 3-O-methyltransferase: COQ3.
ADP <=> dADP. dADP + Thioredoxin disulfide + H2O <=> Thioredoxin + ADP (R02017, EC 1.17.4.1). Catalysed by ribonucleoside-diphosphate reductase subunit M2: RRM2B (308236883), RRM2 (308256443).
GDP <=> dGDP. dGDP + Thioredoxin disulfide + H2O <=> GDP + Thioredoxin (R02019, EC 1.17.4.1). Catalysed by ribonucleoside-diphosphate reductase subunit M2: RRM2B, RRM2.
CDP <=> dCDP. dCDP + Thioredoxin disulfide + H2O <=> Thioredoxin + CDP (R02024, EC 1.17.4.1). Catalysed by ribonucleoside-diphosphate reductase subunit M2: RRM2B, RRM2.
UDP <=> dUDP. dUDP + Thioredoxin disulfide + H2O <=> Thioredoxin + UDP (R02018, EC 1.17.4.1). Catalysed by ribonucleoside-diphosphate reductase subunit M2: RRM2B, RRM2.
Oxaloacetate <=> L-Aspartate. L-Aspartate + 2-Oxoglutarate <=> Oxaloacetate + L-Glutamate (R00355, EC 2.6.1.1). Catalysed by aspartate aminotransferase, mitochondrial: GOT2.
L-Glutamate <=> N-Acetyl-L-glutamate. Acetyl-CoA + L-Glutamate <=> CoA + N-Acetyl-L-glutamate (R00259, EC 2.3.1.1). Catalysed by N-acetylglutamate synthase: NAGS (308254701).
L-Citrulline + L-Aspartate <=> N-(L-Arginino)succinate. ATP + L-Citrulline + L-Aspartate <=> AMP + Diphosphate + N-(L-Arginino)succinate (R01954, EC 6.3.4.5). Catalysed by argininosuccinate synthase: ASS1 (308248641).
(R)-4'-Phosphopantothenoyl-L-cysteine <=> Pantetheine 4'-phosphate. (R)-4'-Phosphopantothenoyl-L-cysteine <=> Pantetheine 4'-phosphate + CO2 (R03269, EC 4.1.1.36). Catalysed by phosphopantothenoylcysteine decarboxylase: PPCDC (308247686).
7,8-Dihydroneopterin 3'-triphosphate <=> 6-Carboxy-5,6,7,8-tetrahydropterin. 7,8-Dihydroneopterin 3'-triphosphate + H2O <=> 6-Carboxy-5,6,7,8-tetrahydropterin + Acetaldehyde + Triphosphate (R09959, EC 4.1.2.50). Catalysed by 6-pyruvoyltetrahydropterin/6-carboxytetrahydropterin synthase: PTS (308233987).
Acetate <=> Acetyl-CoA. ATP + Acetate + CoA <=> AMP + Diphosphate + Acetyl-CoA (R00235, EC 6.2.1.1). Catalysed by acetyl-CoA synthetase: ACSS2 (308256205), ACSS1 (308257394).
2-Amino-3-carboxymuconate semialdehyde <=> 2-Aminomuconate semialdehyde. 2-Amino-3-carboxymuconate semialdehyde <=> 2-Aminomuconate semialdehyde + CO2 (R04323, EC 4.1.1.45). Catalysed by aminocarboxymuconate-semialdehyde decarboxylase: ACMSD (308249264).
2-Aminomuconate semialdehyde <=> 2-Aminomuconate. 2-Aminomuconate semialdehyde + NAD+ + H2O <=> 2-Aminomuconate + H+ + NADH (R03889, EC 1.2.1.32). Catalysed by aminomuconate-semialdehyde dehydrogenase: ALDH8A1 (308246391).
Formate + Tetrahydrofolate <=> 10-Formyltetrahydrofolate. Tetrahydrofolate + Formate + ATP <=> ADP + Orthophosphate + 10-Formyltetrahydrofolate (R00943, EC 6.3.4.3). Catalysed by monofunctional C1-tetrahydrofolate synthase, mitochondrial: MTHFD1L (308247675).
(R)-5-Phosphomevalonate <=> (R)-5-Diphosphomevalonate. ATP + (R)-5-Phosphomevalonate <=> ADP + (R)-5-Diphosphomevalonate (R03245, EC 2.7.4.2). Catalysed by phosphomevalonate kinase: PMVK (308236996).
IMP <=> Inosine. IMP + H2O <=> Inosine + Orthophosphate (R01126, EC 3.1.3.5). Catalysed by 5'-nucleotidase: NT5C2, NT5C1A, AC0HY7_014765, NT5C.
AMP <=> Adenosine. AMP + H2O <=> Adenosine + Orthophosphate (R00183, EC 3.1.3.5). Catalysed by 5'-nucleotidase: NT5C2, NT5C1A, AC0HY7_014765, NT5C.
Hypoxanthine <=> Xanthine. Hypoxanthine + NAD+ + H2O <=> Xanthine + NADH + H+ (R01768, EC 1.17.1.4). Catalysed by xanthine dehydrogenase/oxidase: XDH.
Hypoxanthine <=> Xanthine. Hypoxanthine + Oxygen + H2O <=> Xanthine + Hydrogen peroxide (R01769, EC 1.17.3.2). Catalysed by xanthine dehydrogenase/oxidase: XDH.
Thiamine <=> Thiamin diphosphate. ATP + Thiamine <=> AMP + Thiamin diphosphate (R00619, EC 2.7.6.2). Catalysed by thiamine pyrophosphokinase: TPK1 (308246284).
Androsterone <=> Androstan-3alpha,17beta-diol. Androstan-3alpha,17beta-diol + NAD+ <=> Androsterone + NADH + H+ (R13039, EC 1.1.1.51, 1.1.1.-). Catalysed by aldo-keto reductase family 1 member C3: AC0HY7_001856; hydroxysteroid 17beta dehydrogenase 11: HSD17B11 (308257683).
Androsterone <=> Androstan-3alpha,17beta-diol. Androsterone + NADPH + H+ <=> Androstan-3alpha,17beta-diol + NADP+ (R13219, EC 1.1.1.51). Catalysed by aldo-keto reductase family 1 member C3: AC0HY7_001856.
L-Glutamine <=> Carbamoyl phosphate. 2 ATP + L-Glutamine + HCO3- + H2O <=> 2 ADP + Orthophosphate + L-Glutamate + Carbamoyl phosphate (R00575, EC 6.3.5.5). Catalysed by carbamoyl-phosphate synthase / aspartate carbamoyltransferase / dihydroorotase: CAD (308256795).
Carbamoyl phosphate <=> N-Carbamoyl-L-aspartate. Carbamoyl phosphate + L-Aspartate <=> Orthophosphate + N-Carbamoyl-L-aspartate (R01397, EC 2.1.3.2). Catalysed by carbamoyl-phosphate synthase / aspartate carbamoyltransferase / dihydroorotase: CAD.
N-Carbamoyl-L-aspartate <=> (S)-Dihydroorotate. (S)-Dihydroorotate + H2O <=> N-Carbamoyl-L-aspartate (R01993, EC 3.5.2.3). Catalysed by carbamoyl-phosphate synthase / aspartate carbamoyltransferase / dihydroorotase: CAD.
L-Histidine <=> Urocanate. L-Histidine <=> Urocanate + Ammonia (R01168, EC 4.3.1.3). Catalysed by histidine ammonia-lyase: HAL (308243201).
Urocanate <=> 4-Imidazolone-5-propanoate. 4-Imidazolone-5-propanoate <=> Urocanate + H2O (R02914, EC 4.2.1.49). Catalysed by urocanate hydratase: UROC1 (308256803).
5-Hydroxy-2-oxo-4-ureido-2,5-dihydro-1H-imidazole-5-carboxylate <=> (S)-Allantoin. 5-Hydroxy-2-oxo-4-ureido-2,5-dihydro-1H-imidazole-5-carboxylate <=> (S)-Allantoin + CO2 (R06604, EC 4.1.1.97). Catalysed by 2-oxo-4-hydroxy-4-carboxy-5-ureidoimidazoline decarboxylase: URAD (308244862).
Allantoate <=> Urea. Allantoate + H2O <=> (S)-Ureidoglycolate + Urea (R02422, EC 3.5.3.4). Catalysed by allantoicase: ALLC (308256418).
7,8-Dihydroneopterin 3'-triphosphate <=> 6-Pyruvoyltetrahydropterin. 7,8-Dihydroneopterin 3'-triphosphate <=> 6-Pyruvoyltetrahydropterin + Triphosphate (R04286, EC 4.2.3.12). Catalysed by 6-pyruvoyltetrahydropterin/6-carboxytetrahydropterin synthase: PTS.
6-Pyruvoyltetrahydropterin <=> Tetrahydrobiopterin. Tetrahydrobiopterin + 2 NADP+ <=> 6-Pyruvoyltetrahydropterin + 2 NADPH + 2 H+ (R08208, EC 1.1.1.153). Catalysed by sepiapterin reductase: SPR (308256736).
dTMP <=> dTDP. ATP + dTMP <=> ADP + dTDP (R02094, EC 2.7.4.9). Catalysed by dTMP kinase: DTYMK (308248716).
N-Acetyl-alpha-D-glucosamine 1-phosphate <=> UDP-N-acetyl-alpha-D-glucosamine. UTP + N-Acetyl-alpha-D-glucosamine 1-phosphate <=> Diphosphate + UDP-N-acetyl-alpha-D-glucosamine (R00416, EC 2.7.7.23). Catalysed by UDP-N-acetylglucosamine/UDP-N-acetylgalactosamine diphosphorylase: UAP1 (308237760).
(2R)-3-Sulfolactate <=> 3-Sulfopyruvate. (2R)-3-Sulfolactate + NAD+ <=> 3-Sulfopyruvate + NADH + H+ (R07136, EC 1.1.1.37). Catalysed by malate dehydrogenase: MDH2.
N-Acetylornithine <=> L-Ornithine. N-Acetylornithine + H2O <=> Acetate + L-Ornithine (R00669, EC 3.5.1.14). Catalysed by aminoacylase: ACY1 (308250050).
L-Aspartate <=> beta-Alanine. L-Aspartate <=> beta-Alanine + CO2 (R00489, EC 4.1.1.15). Catalysed by glutamate decarboxylase: GAD2 (308247796), GAD1 (308248647).
Propanoyl-CoA <=> Propenoyl-CoA. Propanoyl-CoA + Oxygen <=> Propenoyl-CoA + Hydrogen peroxide (R12356, EC 1.3.3.6). Catalysed by acyl-CoA oxidase: ACOX3, ACOX1.
Sphinganine <=> Dihydroceramide. Acyl-CoA + Sphinganine <=> CoA + Dihydroceramide (R06517, EC 2.3.1.297, 2.3.1.298). Catalysed by very-long-chain ceramide synthase / ultra-long-chain ceramide synthase: CERS3 (308239028).
N-Acylsphingosine <=> Sphingosine. N-Acylsphingosine + H2O <=> Fatty acid + Sphingosine (R01494, EC 3.5.1.23). Catalysed by alkaline ceramidase: ACER2 (308248822), ACER1 (308251319); acid ceramidase: ASAH1 (308244735).
(GalNAc)2 (GlcA)1 (LIdoA)1 (S)2 <=> (GalNAc)2 (GlcA)1 (S)2. G13042 + H2O <=> G12336 + L-Iduronic acid (R07822, EC 3.2.1.76). Catalysed by L-iduronidase: IDUA.
(GalNAc)2 (GlcA)1 (S)1 <=> DWA-2. G13043 + H2O <=> DWA-2 + N-Acetylgalactosamine (R07824, EC 3.2.1.35). Catalysed by hyaluronoglucosaminidase: HYAL4 (308246442), HYAL3 (308251509).
Acetoacetate <=> (R)-3-Hydroxybutanoate. (R)-3-Hydroxybutanoate + NAD+ <=> Acetoacetate + NADH + H+ (R01361, EC 1.1.1.30). Catalysed by 3-hydroxybutyrate dehydrogenase: BDH1 (308242288).
Precursor Z <=> Molybdopterin. Precursor Z + 2 Thiocarboxy-[sulfur-carrier protein] <=> Molybdopterin + 2 Sulfur-carrier protein (R09395, EC 2.8.1.12). Catalysed by molybdopterin synthase catalytic subunit: MOCS2 (308254589).
Sarcosine <=> Glycine. Sarcosine + H2O + Oxygen <=> Glycine + Formaldehyde + Hydrogen peroxide (R00610, EC 1.5.3.1). Catalysed by sarcosine oxidase / L-pipecolate oxidase: PIPOX (308253902).
3-Aminopropanal <=> beta-Alanine. 3-Aminopropanal + NAD+ + H2O <=> beta-Alanine + NADH + H+ (R00904, EC 1.2.1.3). Catalysed by aldehyde dehydrogenase family 9 member A1: ALDH9A1 (308237763).
GDP-mannose <=> GDP-4-dehydro-6-deoxy-D-mannose. GDP-mannose <=> GDP-4-dehydro-6-deoxy-D-mannose + H2O (R00888, EC 4.2.1.47). Catalysed by GDPmannose 4,6-dehydratase: GMDS (308240908).
N-Acetyl-alpha-D-galactosamine 1-phosphate <=> UDP-N-acetyl-D-galactosamine. UTP + N-Acetyl-alpha-D-galactosamine 1-phosphate <=> Diphosphate + UDP-N-acetyl-D-galactosamine (R10183, EC 2.7.7.83). Catalysed by UDP-N-acetylglucosamine/UDP-N-acetylgalactosamine diphosphorylase: UAP1.
Cortisol <=> Cortisone. Cortisol + NADP+ <=> Cortisone + NADPH + H+ (R02836, EC 1.1.1.146). Catalysed by corticosteroid 11-beta-dehydrogenase isozyme 1: HSD11B1 (308237328).
Xanthosine 5'-phosphate <=> GMP. ATP + Xanthosine 5'-phosphate + Ammonia <=> AMP + Diphosphate + GMP (R01230, EC 6.3.5.2). Catalysed by GMP synthase (glutamine-hydrolysing): GMPS (308242755).
Xanthosine 5'-phosphate <=> GMP. ATP + Xanthosine 5'-phosphate + L-Glutamine + H2O <=> AMP + Diphosphate + GMP + L-Glutamate (R01231, EC 6.3.5.2). Catalysed by GMP synthase (glutamine-hydrolysing): GMPS.
UMP <=> UDP. ATP + UMP <=> ADP + UDP (R00158, EC 2.7.4.14). Catalysed by UMP-CMP kinase: CMPK1 (308242048).
Glycerone <=> Glycerone phosphate. ATP + Glycerone <=> ADP + Glycerone phosphate (R01011, EC 2.7.1.29). Catalysed by triose/dihydroxyacetone kinase / FAD-AMP lyase (cyclizing): TKFC (308234592).
N4-Acetylaminobutanal <=> 4-Acetamidobutanoate. N4-Acetylaminobutanal + NAD+ + H2O <=> 4-Acetamidobutanoate + NADH + H+ (R05050, EC 1.2.1.3). Catalysed by aldehyde dehydrogenase family 9 member A1: ALDH9A1.
(Xyl)1 (Ser)1 <=> (Gal)1 (Xyl)1 (Ser)1. UDP-D-galactose + G00154 <=> UDP + G00155 (R05926, EC 2.4.1.133). Catalysed by xylosylprotein 4-beta-galactosyltransferase: B4GALT7 (308252171).
Serotonin <=> N-Acetylserotonin. Acetyl-CoA + Serotonin <=> CoA + N-Acetylserotonin (R02911, EC 2.3.1.87). Catalysed by arylalkylamine N-acetyltransferase: AANAT (308253928).
L-Noradrenaline <=> L-Adrenaline. S-Adenosyl-L-methionine + L-Noradrenaline <=> S-Adenosyl-L-homocysteine + L-Adrenaline (R02533, EC 2.1.1.28). Catalysed by phenylethanolamine N-methyltransferase: PNMT (308252505).
O-Phospho-L-serine <=> L-Serine. O-Phospho-L-serine + H2O <=> L-Serine + Orthophosphate (R00582, EC 3.1.3.3). Catalysed by phosphoserine phosphatase: PSPH (308254513).
Phenylpyruvate <=> L-Phenylalanine. L-Phenylalanine + 2-Oxoglutarate <=> Phenylpyruvate + L-Glutamate (R00694, EC 2.6.1.1, 2.6.1.5). Catalysed by tyrosine aminotransferase: TAT; aspartate aminotransferase, mitochondrial: GOT2.
L-Glutamate <=> 4-Aminobutanoate. L-Glutamate <=> 4-Aminobutanoate + CO2 (R00261, EC 4.1.1.15). Catalysed by glutamate decarboxylase: GAD2, GAD1.
(Gal)2 (GlcA)1 (GlcNAc)1 (Xyl)1 (Ser)1 <=> (Gal)2 (GlcA)2 (GlcNAc)1 (Xyl)1 (Ser)1. UDP-D-glucuronate + G00162 <=> UDP + G00163 (R05935, EC 2.4.1.225). Catalysed by glucuronyl/N-acetylglucosaminyl transferase EXT2: EXT2 (308234806).
Calcidiol <=> Calcitriol. Calcidiol + 2 Reduced adrenal ferredoxin + 2 H+ + Oxygen <=> Calcitriol + Oxidized adrenal ferredoxin + H2O (R03610, EC 1.14.15.18). Catalysed by calcidiol 1-monooxygenase (25-hydroxyvitamin D3 1alpha-hydroxylase): CYP27B1 (308244692).
GD3 <=> GT3. CMP-N-acetylneuraminate + GD3 <=> CMP + GT3 (R05947, EC 2.4.3.8). Catalysed by alpha-N-acetyl-neuraminate alpha-2,8-sialyltransferase (sialyltransferase 8E): ST8SIA5 (308255564).
3-Deoxy-D-glycero-D-galacto-non-2-ulopyranosonate <=> CMP-3-deoxy-D-glycero-D-galacto-non-2-ulopyranosonate. CTP + 3-Deoxy-D-glycero-D-galacto-non-2-ulopyranosonate <=> Diphosphate + CMP-3-deoxy-D-glycero-D-galacto-non-2-ulopyranosonate (R11441, EC 2.7.7.92). Catalysed by N-acylneuraminate/3-deoxy-D-glycero-D-galacto-nononate cytidylyltransferase: CMAS.
L-Ornithine <=> Putrescine. L-Ornithine <=> Putrescine + CO2 (R00670, EC 4.1.1.17). Catalysed by ornithine decarboxylase: AC0HY7_012829 (308245996), AC0HY7_017403 (308250570), ODC1 (308256296).
Glucosylceramide <=> Lactosylceramide. Glucosylceramide + UDP-alpha-D-galactose <=> Lactosylceramide + UDP (R03354, EC 2.4.1.274). Catalysed by beta-1,4-galactosyltransferase 6: B4GALT6 (308257093); beta-1,4-galactosyltransferase 5: B4GALT5 (308255486).
